One subsystem of blankName (saracardoso/Metabolic_Models), a genome-scale metabolic model of Homo sapiens: 24 reactions and 13 genes.

reaction | equation | compartment | EC | gene rule | PMID
MAR05151 | 1827 ATP + 13 glycyl-tRNA(gly) + 1828 H2O + 63 L-alanyl-tRNA(ala) + 27 L-arginyl-tRNA(arg) + 17 L-asparaginyl-tRNA(asn) + 36 L-aspartyl-tRNA(asp) + 35 L-cysteinyl-tRNA(cys) + 20 L-glutaminyl-tRNA(gln) + 62 L-glutamyl-tRNA(glu) + 16 L-histidyl-tRNA(his) + 9 L-isoleucyl-tRNA(ile) + 64 L-leucyl-tRNA(leu) + 60 L-lysyl-tRNA(lys) + 7 L-methionyl-tRNA(met) + 35 L-phenylalanyl-tRNA(phe) + 24 L-prolyl-tRNA(pro) + 28 L-seryl-tRNA(ser) + 29 L-threonyl-tRNA(thr) + 2 L-tryptophanyl-tRNA(trp) + 19 L-tyrosyl-tRNA(tyr) + 43 L-valyl-tRNA(val) -> 1827 ADP + albumin + 2425 H+ + 1827 Pi + 63 tRNA(ala) + 27 tRNA(arg) + 17 tRNA(asn) + 36 tRNA(asp) + 35 tRNA(cys) + 20 tRNA(gln) + 62 tRNA(glu) + 13 tRNA(gly) + 16 tRNA(his) + 9 tRNA(ile) + 64 tRNA(leu) + 60 tRNA(lys) + 7 tRNA(met) + 35 tRNA(phe) + 24 tRNA(pro) + 28 tRNA(ser) + 29 tRNA(thr) + 2 tRNA(trp) + 19 tRNA(tyr) + 43 tRNA(val) | cytosol | - | ALB | - Closed in the default model.
MAR05152 | 1269 ATP + 16 glycyl-tRNA(gly) + 1270 H2O + 34 L-alanyl-tRNA(ala) + 16 L-arginyl-tRNA(arg) + 19 L-asparaginyl-tRNA(asn) + 25 L-aspartyl-tRNA(asp) + 3 L-cysteinyl-tRNA(cys) + 17 L-glutaminyl-tRNA(gln) + 29 L-glutamyl-tRNA(glu) + 9 L-histidyl-tRNA(his) + 20 L-isoleucyl-tRNA(ile) + 59 L-leucyl-tRNA(leu) + 26 L-lysyl-tRNA(lys) + 14 L-methionyl-tRNA(met) + 25 L-phenylalanyl-tRNA(phe) + 16 L-prolyl-tRNA(pro) + 30 L-seryl-tRNA(ser) + 29 L-threonyl-tRNA(thr) + 3 L-tryptophanyl-tRNA(trp) + 9 L-tyrosyl-tRNA(tyr) + 24 L-valyl-tRNA(val) -> 1269 ADP + antichymotrypsin + 1680 H+ + 1269 Pi + 34 tRNA(ala) + 16 tRNA(arg) + 19 tRNA(asn) + 25 tRNA(asp) + 3 tRNA(cys) + 17 tRNA(gln) + 29 tRNA(glu) + 16 tRNA(gly) + 9 tRNA(his) + 20 tRNA(ile) + 59 tRNA(leu) + 26 tRNA(lys) + 14 tRNA(met) + 25 tRNA(phe) + 16 tRNA(pro) + 30 tRNA(ser) + 29 tRNA(thr) + 3 tRNA(trp) + 9 tRNA(tyr) + 24 tRNA(val) | cytosol | - | SERPINA3 | - Closed in the default model.
MAR05153 | 1254 ATP + 24 glycyl-tRNA(gly) + 1255 H2O + 26 L-alanyl-tRNA(ala) + 7 L-arginyl-tRNA(arg) + 19 L-asparaginyl-tRNA(asn) + 24 L-aspartyl-tRNA(asp) + 3 L-cysteinyl-tRNA(cys) + 18 L-glutaminyl-tRNA(gln) + 32 L-glutamyl-tRNA(glu) + 13 L-histidyl-tRNA(his) + 20 L-isoleucyl-tRNA(ile) + 51 L-leucyl-tRNA(leu) + 34 L-lysyl-tRNA(lys) + 10 L-methionyl-tRNA(met) + 27 L-phenylalanyl-tRNA(phe) + 19 L-prolyl-tRNA(pro) + 25 L-seryl-tRNA(ser) + 30 L-threonyl-tRNA(thr) + 3 L-tryptophanyl-tRNA(trp) + 6 L-tyrosyl-tRNA(tyr) + 27 L-valyl-tRNA(val) -> 1254 ADP + antitrypsin + 1657 H+ + 1254 Pi + 26 tRNA(ala) + 7 tRNA(arg) + 19 tRNA(asn) + 24 tRNA(asp) + 3 tRNA(cys) + 18 tRNA(gln) + 32 tRNA(glu) + 24 tRNA(gly) + 13 tRNA(his) + 20 tRNA(ile) + 51 tRNA(leu) + 34 tRNA(lys) + 10 tRNA(met) + 27 tRNA(phe) + 19 tRNA(pro) + 25 tRNA(ser) + 30 tRNA(thr) + 3 tRNA(trp) + 6 tRNA(tyr) + 27 tRNA(val) | cytosol | - | SERPINA1 | - Closed in the default model.
MAR05154 | 13683 ATP + 207 glycyl-tRNA(gly) + 13684 H2O + 275 L-alanyl-tRNA(ala) + 150 L-arginyl-tRNA(arg) + 247 L-asparaginyl-tRNA(asn) + 233 L-aspartyl-tRNA(asp) + 25 L-cysteinyl-tRNA(cys) + 230 L-glutaminyl-tRNA(gln) + 298 L-glutamyl-tRNA(glu) + 115 L-histidyl-tRNA(his) + 285 L-isoleucyl-tRNA(ile) + 533 L-leucyl-tRNA(leu) + 357 L-lysyl-tRNA(lys) + 79 L-methionyl-tRNA(met) + 224 L-phenylalanyl-tRNA(phe) + 171 L-prolyl-tRNA(pro) + 392 L-seryl-tRNA(ser) + 300 L-threonyl-tRNA(thr) + 37 L-tryptophanyl-tRNA(trp) + 151 L-tyrosyl-tRNA(tyr) + 252 L-valyl-tRNA(val) -> 13683 ADP + apoB100 + 18220 H+ + 13683 Pi + 275 tRNA(ala) + 150 tRNA(arg) + 247 tRNA(asn) + 233 tRNA(asp) + 25 tRNA(cys) + 230 tRNA(gln) + 298 tRNA(glu) + 207 tRNA(gly) + 115 tRNA(his) + 285 tRNA(ile) + 533 tRNA(leu) + 357 tRNA(lys) + 79 tRNA(met) + 224 tRNA(phe) + 171 tRNA(pro) + 392 tRNA(ser) + 300 tRNA(thr) + 37 tRNA(trp) + 151 tRNA(tyr) + 252 tRNA(val) | cytosol | - | APOB | - Closed in the default model.
MAR05155 | 372 ATP + 6 glycyl-tRNA(gly) + 373 H2O + 11 L-alanyl-tRNA(ala) + 9 L-arginyl-tRNA(arg) + L-asparaginyl-tRNA(asn) + 8 L-aspartyl-tRNA(asp) + 2 L-cysteinyl-tRNA(cys) + 7 L-glutaminyl-tRNA(gln) + 5 L-glutamyl-tRNA(glu) + L-histidyl-tRNA(his) + 4 L-isoleucyl-tRNA(ile) + 20 L-leucyl-tRNA(leu) + 4 L-lysyl-tRNA(lys) + 5 L-methionyl-tRNA(met) + 3 L-phenylalanyl-tRNA(phe) + 9 L-prolyl-tRNA(pro) + 8 L-seryl-tRNA(ser) + 6 L-threonyl-tRNA(thr) + 4 L-tyrosyl-tRNA(tyr) + 11 L-valyl-tRNA(val) -> 372 ADP + apo-[ACP] + 496 H+ + 372 Pi + 11 tRNA(ala) + 9 tRNA(arg) + tRNA(asn) + 8 tRNA(asp) + 2 tRNA(cys) + 7 tRNA(gln) + 5 tRNA(glu) + 6 tRNA(gly) + tRNA(his) + 4 tRNA(ile) + 20 tRNA(leu) + 4 tRNA(lys) + 5 tRNA(met) + 3 tRNA(phe) + 9 tRNA(pro) + 8 tRNA(ser) + 6 tRNA(thr) + 4 tRNA(tyr) + 11 tRNA(val) | cytosol | - | - | - Closed in the default model.
MAR05156 | 261 ATP + 3 glycyl-tRNA(gly) + 262 H2O + 3 L-alanyl-tRNA(ala) + L-arginyl-tRNA(arg) + L-asparaginyl-tRNA(asn) + 13 L-aspartyl-tRNA(asp) + L-cysteinyl-tRNA(cys) + 3 L-glutaminyl-tRNA(gln) + 9 L-glutamyl-tRNA(glu) + L-histidyl-tRNA(his) + 8 L-isoleucyl-tRNA(ile) + 10 L-leucyl-tRNA(leu) + 7 L-lysyl-tRNA(lys) + 5 L-methionyl-tRNA(met) + 3 L-phenylalanyl-tRNA(phe) + 5 L-prolyl-tRNA(pro) + 3 L-seryl-tRNA(ser) + L-threonyl-tRNA(thr) + 4 L-tyrosyl-tRNA(tyr) + 6 L-valyl-tRNA(val) -> 261 ADP + 334 H+ + mitoApo-[ACP] + 261 Pi + 3 tRNA(ala) + tRNA(arg) + tRNA(asn) + 13 tRNA(asp) + tRNA(cys) + 3 tRNA(gln) + 9 tRNA(glu) + 3 tRNA(gly) + tRNA(his) + 8 tRNA(ile) + 10 tRNA(leu) + 7 tRNA(lys) + 5 tRNA(met) + 3 tRNA(phe) + 5 tRNA(pro) + 3 tRNA(ser) + tRNA(thr) + 4 tRNA(tyr) + 6 tRNA(val) | cytosol | - | - | - Closed in the default model.
MAR05157 | 249 ATP + 3 glycyl-tRNA(gly) + 250 H2O + 5 L-alanyl-tRNA(ala) + 4 L-arginyl-tRNA(arg) + L-asparaginyl-tRNA(asn) + 4 L-aspartyl-tRNA(asp) + 3 L-glutaminyl-tRNA(gln) + 8 L-glutamyl-tRNA(glu) + 4 L-isoleucyl-tRNA(ile) + 12 L-leucyl-tRNA(leu) + 9 L-lysyl-tRNA(lys) + 2 L-methionyl-tRNA(met) + 4 L-phenylalanyl-tRNA(phe) + 4 L-prolyl-tRNA(pro) + 9 L-seryl-tRNA(ser) + 3 L-threonyl-tRNA(thr) + L-tryptophanyl-tRNA(trp) + 7 L-valyl-tRNA(val) -> 249 ADP + apoC1 + 333 H+ + 249 Pi + 5 tRNA(ala) + 4 tRNA(arg) + tRNA(asn) + 4 tRNA(asp) + 3 tRNA(gln) + 8 tRNA(glu) + 3 tRNA(gly) + 4 tRNA(ile) + 12 tRNA(leu) + 9 tRNA(lys) + 2 tRNA(met) + 4 tRNA(phe) + 4 tRNA(pro) + 9 tRNA(ser) + 3 tRNA(thr) + tRNA(trp) + 7 tRNA(val) | cytosol | - | APOC1 | - Closed in the default model.
MAR05158 | 303 ATP + 5 glycyl-tRNA(gly) + 304 H2O + 7 L-alanyl-tRNA(ala) + 2 L-arginyl-tRNA(arg) + L-asparaginyl-tRNA(asn) + 4 L-aspartyl-tRNA(asp) + 8 L-glutaminyl-tRNA(gln) + 8 L-glutamyl-tRNA(glu) + L-isoleucyl-tRNA(ile) + 15 L-leucyl-tRNA(leu) + 6 L-lysyl-tRNA(lys) + 3 L-methionyl-tRNA(met) + 4 L-phenylalanyl-tRNA(phe) + 5 L-prolyl-tRNA(pro) + 9 L-seryl-tRNA(ser) + 10 L-threonyl-tRNA(thr) + L-tryptophanyl-tRNA(trp) + 5 L-tyrosyl-tRNA(tyr) + 7 L-valyl-tRNA(val) -> 303 ADP + apoC2 + 400 H+ + 303 Pi + 7 tRNA(ala) + 2 tRNA(arg) + tRNA(asn) + 4 tRNA(asp) + 8 tRNA(gln) + 8 tRNA(glu) + 5 tRNA(gly) + tRNA(ile) + 15 tRNA(leu) + 6 tRNA(lys) + 3 tRNA(met) + 4 tRNA(phe) + 5 tRNA(pro) + 9 tRNA(ser) + 10 tRNA(thr) + tRNA(trp) + 5 tRNA(tyr) + 7 tRNA(val) | cytosol | - | APOC2 | - Closed in the default model.
MAR05159 | 297 ATP + 3 glycyl-tRNA(gly) + 298 H2O + 15 L-alanyl-tRNA(ala) + 4 L-arginyl-tRNA(arg) + 7 L-aspartyl-tRNA(asp) + 6 L-glutaminyl-tRNA(gln) + 5 L-glutamyl-tRNA(glu) + L-histidyl-tRNA(his) + 11 L-leucyl-tRNA(leu) + 6 L-lysyl-tRNA(lys) + 3 L-methionyl-tRNA(met) + 4 L-phenylalanyl-tRNA(phe) + 3 L-prolyl-tRNA(pro) + 12 L-seryl-tRNA(ser) + 5 L-threonyl-tRNA(thr) + 3 L-tryptophanyl-tRNA(trp) + 2 L-tyrosyl-tRNA(tyr) + 9 L-valyl-tRNA(val) -> 297 ADP + apoC3 + 394 H+ + 297 Pi + 15 tRNA(ala) + 4 tRNA(arg) + 7 tRNA(asp) + 6 tRNA(gln) + 5 tRNA(glu) + 3 tRNA(gly) + tRNA(his) + 11 tRNA(leu) + 6 tRNA(lys) + 3 tRNA(met) + 4 tRNA(phe) + 3 tRNA(pro) + 12 tRNA(ser) + 5 tRNA(thr) + 3 tRNA(trp) + 2 tRNA(tyr) + 9 tRNA(val) | cytosol | - | APOC3 | - Closed in the default model.
MAR05160 | 8022 ATP + 262 glycyl-tRNA(gly) + 8023 H2O + 134 L-alanyl-tRNA(ala) + 134 L-arginyl-tRNA(arg) + 138 L-asparaginyl-tRNA(asn) + 176 L-aspartyl-tRNA(asp) + 48 L-cysteinyl-tRNA(cys) + 110 L-glutaminyl-tRNA(gln) + 186 L-glutamyl-tRNA(glu) + 62 L-histidyl-tRNA(his) + 104 L-isoleucyl-tRNA(ile) + 166 L-leucyl-tRNA(leu) + 154 L-lysyl-tRNA(lys) + 48 L-methionyl-tRNA(met) + 98 L-phenylalanyl-tRNA(phe) + 114 L-prolyl-tRNA(pro) + 278 L-seryl-tRNA(ser) + 182 L-threonyl-tRNA(thr) + 60 L-tryptophanyl-tRNA(trp) + 98 L-tyrosyl-tRNA(tyr) + 122 L-valyl-tRNA(val) -> 8022 ADP + fibrinogen + 10622 H+ + 8022 Pi + 134 tRNA(ala) + 134 tRNA(arg) + 138 tRNA(asn) + 176 tRNA(asp) + 48 tRNA(cys) + 110 tRNA(gln) + 186 tRNA(glu) + 262 tRNA(gly) + 62 tRNA(his) + 104 tRNA(ile) + 166 tRNA(leu) + 154 tRNA(lys) + 48 tRNA(met) + 98 tRNA(phe) + 114 tRNA(pro) + 278 tRNA(ser) + 182 tRNA(thr) + 60 tRNA(trp) + 98 tRNA(tyr) + 122 tRNA(val) | cytosol | - | FGA | - Closed in the default model.
MAR05161 | 1218 ATP + 31 glycyl-tRNA(gly) + 1219 H2O + 30 L-alanyl-tRNA(ala) + 9 L-arginyl-tRNA(arg) + 21 L-asparaginyl-tRNA(asn) + 25 L-aspartyl-tRNA(asp) + 12 L-cysteinyl-tRNA(cys) + 17 L-glutaminyl-tRNA(gln) + 25 L-glutamyl-tRNA(glu) + 13 L-histidyl-tRNA(his) + 18 L-isoleucyl-tRNA(ile) + 31 L-leucyl-tRNA(leu) + 35 L-lysyl-tRNA(lys) + 5 L-methionyl-tRNA(met) + 8 L-phenylalanyl-tRNA(phe) + 21 L-prolyl-tRNA(pro) + 18 L-seryl-tRNA(ser) + 22 L-threonyl-tRNA(thr) + 8 L-tryptophanyl-tRNA(trp) + 21 L-tyrosyl-tRNA(tyr) + 36 L-valyl-tRNA(val) -> 1218 ADP + 1618 H+ + haptoglobin + 1218 Pi + 30 tRNA(ala) + 9 tRNA(arg) + 21 tRNA(asn) + 25 tRNA(asp) + 12 tRNA(cys) + 17 tRNA(gln) + 25 tRNA(glu) + 31 tRNA(gly) + 13 tRNA(his) + 18 tRNA(ile) + 31 tRNA(leu) + 35 tRNA(lys) + 5 tRNA(met) + 8 tRNA(phe) + 21 tRNA(pro) + 18 tRNA(ser) + 22 tRNA(thr) + 8 tRNA(trp) + 21 tRNA(tyr) + 36 tRNA(val) | cytosol | - | - | - Closed in the default model.
MAR05162 | 2430 ATP + 62 glycyl-tRNA(gly) + 2431 H2O + 37 L-alanyl-tRNA(ala) + 42 L-arginyl-tRNA(arg) + 40 L-asparaginyl-tRNA(asn) + 36 L-aspartyl-tRNA(asp) + 48 L-cysteinyl-tRNA(cys) + 31 L-glutaminyl-tRNA(gln) + 56 L-glutamyl-tRNA(glu) + 24 L-histidyl-tRNA(his) + 22 L-isoleucyl-tRNA(ile) + 48 L-leucyl-tRNA(leu) + 49 L-lysyl-tRNA(lys) + 11 L-methionyl-tRNA(met) + 21 L-phenylalanyl-tRNA(phe) + 69 L-prolyl-tRNA(pro) + 56 L-seryl-tRNA(ser) + 61 L-threonyl-tRNA(thr) + 19 L-tryptophanyl-tRNA(trp) + 30 L-tyrosyl-tRNA(tyr) + 48 L-valyl-tRNA(val) -> 2430 ADP + 3239 H+ + 2430 Pi + plasminogen + 37 tRNA(ala) + 42 tRNA(arg) + 40 tRNA(asn) + 36 tRNA(asp) + 48 tRNA(cys) + 31 tRNA(gln) + 56 tRNA(glu) + 62 tRNA(gly) + 24 tRNA(his) + 22 tRNA(ile) + 48 tRNA(leu) + 49 tRNA(lys) + 11 tRNA(met) + 21 tRNA(phe) + 69 tRNA(pro) + 56 tRNA(ser) + 61 tRNA(thr) + 19 tRNA(trp) + 30 tRNA(tyr) + 48 tRNA(val) | cytosol | - | PLG | - Closed in the default model.
MAR05163 | 1866 ATP + 49 glycyl-tRNA(gly) + 1867 H2O + 42 L-alanyl-tRNA(ala) + 44 L-arginyl-tRNA(arg) + 25 L-asparaginyl-tRNA(asn) + 35 L-aspartyl-tRNA(asp) + 26 L-cysteinyl-tRNA(cys) + 26 L-glutaminyl-tRNA(gln) + 51 L-glutamyl-tRNA(glu) + 13 L-histidyl-tRNA(his) + 22 L-isoleucyl-tRNA(ile) + 51 L-leucyl-tRNA(leu) + 29 L-lysyl-tRNA(lys) + 9 L-methionyl-tRNA(met) + 21 L-phenylalanyl-tRNA(phe) + 33 L-prolyl-tRNA(pro) + 38 L-seryl-tRNA(ser) + 36 L-threonyl-tRNA(thr) + 14 L-tryptophanyl-tRNA(trp) + 21 L-tyrosyl-tRNA(tyr) + 37 L-valyl-tRNA(val) -> 1866 ADP + 2475 H+ + 1866 Pi + prothrombin + 42 tRNA(ala) + 44 tRNA(arg) + 25 tRNA(asn) + 35 tRNA(asp) + 26 tRNA(cys) + 26 tRNA(gln) + 51 tRNA(glu) + 49 tRNA(gly) + 13 tRNA(his) + 22 tRNA(ile) + 51 tRNA(leu) + 29 tRNA(lys) + 9 tRNA(met) + 21 tRNA(phe) + 33 tRNA(pro) + 38 tRNA(ser) + 36 tRNA(thr) + 14 tRNA(trp) + 21 tRNA(tyr) + 37 tRNA(val) | cytosol | - | F2 | - Closed in the default model.
MAR05164 | 2094 ATP + 52 glycyl-tRNA(gly) + 2095 H2O + 61 L-alanyl-tRNA(ala) + 27 L-arginyl-tRNA(arg) + 34 L-asparaginyl-tRNA(asn) + 45 L-aspartyl-tRNA(asp) + 40 L-cysteinyl-tRNA(cys) + 17 L-glutaminyl-tRNA(gln) + 42 L-glutamyl-tRNA(glu) + 19 L-histidyl-tRNA(his) + 15 L-isoleucyl-tRNA(ile) + 65 L-leucyl-tRNA(leu) + 58 L-lysyl-tRNA(lys) + 10 L-methionyl-tRNA(met) + 28 L-phenylalanyl-tRNA(phe) + 32 L-prolyl-tRNA(pro) + 41 L-seryl-tRNA(ser) + 30 L-threonyl-tRNA(thr) + 8 L-tryptophanyl-tRNA(trp) + 26 L-tyrosyl-tRNA(tyr) + 48 L-valyl-tRNA(val) -> MAM00186c + 2094 ADP + 2790 H+ + 2094 Pi + 61 tRNA(ala) + 27 tRNA(arg) + 34 tRNA(asn) + 45 tRNA(asp) + 40 tRNA(cys) + 17 tRNA(gln) + 42 tRNA(glu) + 52 tRNA(gly) + 19 tRNA(his) + 15 tRNA(ile) + 65 tRNA(leu) + 58 tRNA(lys) + 10 tRNA(met) + 28 tRNA(phe) + 32 tRNA(pro) + 41 tRNA(ser) + 30 tRNA(thr) + 8 tRNA(trp) + 26 tRNA(tyr) + 48 tRNA(val) | cytosol | - | TFRC | - Closed in the default model.
MAR05165 | 951 ATP + 18 glycyl-tRNA(gly) + 952 H2O + 39 L-alanyl-tRNA(ala) + 34 L-arginyl-tRNA(arg) + L-asparaginyl-tRNA(asn) + 11 L-aspartyl-tRNA(asp) + 2 L-cysteinyl-tRNA(cys) + 32 L-glutaminyl-tRNA(gln) + 40 L-glutamyl-tRNA(glu) + 2 L-histidyl-tRNA(his) + 2 L-isoleucyl-tRNA(ile) + 41 L-leucyl-tRNA(leu) + 13 L-lysyl-tRNA(lys) + 8 L-methionyl-tRNA(met) + 4 L-phenylalanyl-tRNA(phe) + 8 L-prolyl-tRNA(pro) + 14 L-seryl-tRNA(ser) + 12 L-threonyl-tRNA(thr) + 8 L-tryptophanyl-tRNA(trp) + 4 L-tyrosyl-tRNA(tyr) + 24 L-valyl-tRNA(val) -> 951 ADP + apoE + 1264 H+ + 951 Pi + 39 tRNA(ala) + 34 tRNA(arg) + tRNA(asn) + 11 tRNA(asp) + 2 tRNA(cys) + 32 tRNA(gln) + 40 tRNA(glu) + 18 tRNA(gly) + 2 tRNA(his) + 2 tRNA(ile) + 41 tRNA(leu) + 13 tRNA(lys) + 8 tRNA(met) + 4 tRNA(phe) + 8 tRNA(pro) + 14 tRNA(ser) + 12 tRNA(thr) + 8 tRNA(trp) + 4 tRNA(tyr) + 24 tRNA(val) | cytosol | - | APOE | -
MAR05166 | 801 ATP + 11 glycyl-tRNA(gly) + 802 H2O + 23 L-alanyl-tRNA(ala) + 17 L-arginyl-tRNA(arg) + 5 L-asparaginyl-tRNA(asn) + 16 L-aspartyl-tRNA(asp) + 19 L-glutaminyl-tRNA(gln) + 30 L-glutamyl-tRNA(glu) + 6 L-histidyl-tRNA(his) + 41 L-leucyl-tRNA(leu) + 22 L-lysyl-tRNA(lys) + 4 L-methionyl-tRNA(met) + 8 L-phenylalanyl-tRNA(phe) + 10 L-prolyl-tRNA(pro) + 16 L-seryl-tRNA(ser) + 12 L-threonyl-tRNA(thr) + 5 L-tryptophanyl-tRNA(trp) + 7 L-tyrosyl-tRNA(tyr) + 15 L-valyl-tRNA(val) -> 801 ADP + apoA1 + 1061 H+ + 801 Pi + 23 tRNA(ala) + 17 tRNA(arg) + 5 tRNA(asn) + 16 tRNA(asp) + 19 tRNA(gln) + 30 tRNA(glu) + 11 tRNA(gly) + 6 tRNA(his) + 41 tRNA(leu) + 22 tRNA(lys) + 4 tRNA(met) + 8 tRNA(phe) + 10 tRNA(pro) + 16 tRNA(ser) + 12 tRNA(thr) + 5 tRNA(trp) + 7 tRNA(tyr) + 15 tRNA(val) | cytosol | 3.4.24.19 | BMP1 | - Closed in the default model.
MAR05167 | 315 ATP + 5 glycyl-tRNA(gly) + 316 H2O + 8 L-alanyl-tRNA(ala) + 3 L-asparaginyl-tRNA(asn) + 7 L-aspartyl-tRNA(asp) + 5 L-cysteinyl-tRNA(cys) + 5 L-glutaminyl-tRNA(gln) + 10 L-glutamyl-tRNA(glu) + L-histidyl-tRNA(his) + 4 L-isoleucyl-tRNA(ile) + 6 L-leucyl-tRNA(leu) + 12 L-lysyl-tRNA(lys) + 3 L-methionyl-tRNA(met) + 9 L-phenylalanyl-tRNA(phe) + 3 L-prolyl-tRNA(pro) + 7 L-seryl-tRNA(ser) + 4 L-threonyl-tRNA(thr) + L-tryptophanyl-tRNA(trp) + L-tyrosyl-tRNA(tyr) + 11 L-valyl-tRNA(val) -> 315 ADP + 415 H+ + 315 Pi + thioredoxin + 8 tRNA(ala) + 3 tRNA(asn) + 7 tRNA(asp) + 5 tRNA(cys) + 5 tRNA(gln) + 10 tRNA(glu) + 5 tRNA(gly) + tRNA(his) + 4 tRNA(ile) + 6 tRNA(leu) + 12 tRNA(lys) + 3 tRNA(met) + 9 tRNA(phe) + 3 tRNA(pro) + 7 tRNA(ser) + 4 tRNA(thr) + tRNA(trp) + tRNA(tyr) + 11 tRNA(val) | cytosol | - | - | 14702039, 15164053, 16097034, 1874447, 1998498, 2176490, 2785919, 3170595 Closed in the default model.
MAR05168 | 498 ATP + 10 glycyl-tRNA(gly) + 499 H2O + 11 L-alanyl-tRNA(ala) + 9 L-arginyl-tRNA(arg) + 4 L-asparaginyl-tRNA(asn) + 12 L-aspartyl-tRNA(asp) + 3 L-cysteinyl-tRNA(cys) + 10 L-glutaminyl-tRNA(gln) + 6 L-glutamyl-tRNA(glu) + 3 L-histidyl-tRNA(his) + 9 L-isoleucyl-tRNA(ile) + 15 L-leucyl-tRNA(leu) + 11 L-lysyl-tRNA(lys) + 4 L-methionyl-tRNA(met) + 6 L-phenylalanyl-tRNA(phe) + 12 L-prolyl-tRNA(pro) + 8 L-seryl-tRNA(ser) + 12 L-threonyl-tRNA(thr) + 2 L-tryptophanyl-tRNA(trp) + 2 L-tyrosyl-tRNA(tyr) + 17 L-valyl-tRNA(val) -> 498 ADP + 666 H+ + mitothioredoxin + 498 Pi + 11 tRNA(ala) + 9 tRNA(arg) + 4 tRNA(asn) + 12 tRNA(asp) + 3 tRNA(cys) + 10 tRNA(gln) + 6 tRNA(glu) + 10 tRNA(gly) + 3 tRNA(his) + 9 tRNA(ile) + 15 tRNA(leu) + 11 tRNA(lys) + 4 tRNA(met) + 6 tRNA(phe) + 12 tRNA(pro) + 8 tRNA(ser) + 12 tRNA(thr) + 2 tRNA(trp) + 2 tRNA(tyr) + 17 tRNA(val) | cytosol | - | - | 10591208, 12032145, 12080052, 15461802, 15489334, 16195549 Closed in the default model.
MAR05169 | 855 ATP + 21 glycyl-tRNA(gly) + 856 H2O + 21 L-alanyl-tRNA(ala) + 20 L-arginyl-tRNA(arg) + 11 L-asparaginyl-tRNA(asn) + 10 L-aspartyl-tRNA(asp) + 5 L-cysteinyl-tRNA(cys) + 17 L-glutaminyl-tRNA(gln) + 22 L-glutamyl-tRNA(glu) + 6 L-histidyl-tRNA(his) + 10 L-isoleucyl-tRNA(ile) + 31 L-leucyl-tRNA(leu) + 19 L-lysyl-tRNA(lys) + 12 L-methionyl-tRNA(met) + 6 L-phenylalanyl-tRNA(phe) + 12 L-prolyl-tRNA(pro) + 20 L-seryl-tRNA(ser) + 12 L-threonyl-tRNA(thr) + 5 L-tryptophanyl-tRNA(trp) + 4 L-tyrosyl-tRNA(tyr) + 21 L-valyl-tRNA(val) -> 855 ADP + 1147 H+ + 855 Pi + STAR + 21 tRNA(ala) + 20 tRNA(arg) + 11 tRNA(asn) + 10 tRNA(asp) + 5 tRNA(cys) + 17 tRNA(gln) + 22 tRNA(glu) + 21 tRNA(gly) + 6 tRNA(his) + 10 tRNA(ile) + 31 tRNA(leu) + 19 tRNA(lys) + 12 tRNA(met) + 6 tRNA(phe) + 12 tRNA(pro) + 20 tRNA(ser) + 12 tRNA(thr) + 5 tRNA(trp) + 4 tRNA(tyr) + 21 tRNA(val) | cytosol | - | - | - Closed in the default model.
MAR05170 | 579 ATP + 13 glycyl-tRNA(gly) + 580 H2O + 10 L-alanyl-tRNA(ala) + 4 L-arginyl-tRNA(arg) + 3 L-asparaginyl-tRNA(asn) + 9 L-aspartyl-tRNA(asp) + 8 L-cysteinyl-tRNA(cys) + 4 L-glutaminyl-tRNA(gln) + 11 L-glutamyl-tRNA(glu) + 3 L-histidyl-tRNA(his) + 12 L-isoleucyl-tRNA(ile) + 28 L-leucyl-tRNA(leu) + 11 L-lysyl-tRNA(lys) + 4 L-methionyl-tRNA(met) + 5 L-phenylalanyl-tRNA(phe) + 19 L-prolyl-tRNA(pro) + 20 L-seryl-tRNA(ser) + 10 L-threonyl-tRNA(thr) + 3 L-tryptophanyl-tRNA(trp) + 4 L-tyrosyl-tRNA(tyr) + 12 L-valyl-tRNA(val) -> 579 ADP + GM2A + 767 H+ + 579 Pi + 10 tRNA(ala) + 4 tRNA(arg) + 3 tRNA(asn) + 9 tRNA(asp) + 8 tRNA(cys) + 4 tRNA(gln) + 11 tRNA(glu) + 13 tRNA(gly) + 3 tRNA(his) + 12 tRNA(ile) + 28 tRNA(leu) + 11 tRNA(lys) + 4 tRNA(met) + 5 tRNA(phe) + 19 tRNA(pro) + 20 tRNA(ser) + 10 tRNA(thr) + 3 tRNA(trp) + 4 tRNA(tyr) + 12 tRNA(val) | cytosol | - | - | - Closed in the default model.
MAR05171 | 975 ATP + 28 glycyl-tRNA(gly) + 976 H2O + 38 L-alanyl-tRNA(ala) + 23 L-arginyl-tRNA(arg) + 5 L-asparaginyl-tRNA(asn) + 14 L-aspartyl-tRNA(asp) + 6 L-cysteinyl-tRNA(cys) + 7 L-glutaminyl-tRNA(gln) + 15 L-glutamyl-tRNA(glu) + 10 L-histidyl-tRNA(his) + 6 L-isoleucyl-tRNA(ile) + 37 L-leucyl-tRNA(leu) + 14 L-lysyl-tRNA(lys) + 14 L-methionyl-tRNA(met) + 10 L-phenylalanyl-tRNA(phe) + 26 L-prolyl-tRNA(pro) + 25 L-seryl-tRNA(ser) + 10 L-threonyl-tRNA(thr) + 3 L-tryptophanyl-tRNA(trp) + 14 L-tyrosyl-tRNA(tyr) + 20 L-valyl-tRNA(val) -> 975 ADP + apocytochrome-C + 1308 H+ + 975 Pi + 38 tRNA(ala) + 23 tRNA(arg) + 5 tRNA(asn) + 14 tRNA(asp) + 6 tRNA(cys) + 7 tRNA(gln) + 15 tRNA(glu) + 28 tRNA(gly) + 10 tRNA(his) + 6 tRNA(ile) + 37 tRNA(leu) + 14 tRNA(lys) + 14 tRNA(met) + 10 tRNA(phe) + 26 tRNA(pro) + 25 tRNA(ser) + 10 tRNA(thr) + 3 tRNA(trp) + 14 tRNA(tyr) + 20 tRNA(val) | cytosol | - | - | - Closed in the default model.
MAR05172 | 1050 ATP + 18 glycyl-tRNA(gly) + 1051 H2O + 22 L-alanyl-tRNA(ala) + 12 L-arginyl-tRNA(arg) + 12 L-asparaginyl-tRNA(asn) + 26 L-aspartyl-tRNA(asp) + 6 L-cysteinyl-tRNA(cys) + 14 L-glutaminyl-tRNA(gln) + 15 L-glutamyl-tRNA(glu) + 9 L-histidyl-tRNA(his) + 12 L-isoleucyl-tRNA(ile) + 39 L-leucyl-tRNA(leu) + 18 L-lysyl-tRNA(lys) + 8 L-methionyl-tRNA(met) + 20 L-phenylalanyl-tRNA(phe) + 15 L-prolyl-tRNA(pro) + 31 L-seryl-tRNA(ser) + 25 L-threonyl-tRNA(thr) + 7 L-tryptophanyl-tRNA(trp) + 13 L-tyrosyl-tRNA(tyr) + 28 L-valyl-tRNA(val) -> 1050 ADP + glycogenin + 1389 H+ + 1050 Pi + 22 tRNA(ala) + 12 tRNA(arg) + 12 tRNA(asn) + 26 tRNA(asp) + 6 tRNA(cys) + 14 tRNA(gln) + 15 tRNA(glu) + 18 tRNA(gly) + 9 tRNA(his) + 12 tRNA(ile) + 39 tRNA(leu) + 18 tRNA(lys) + 8 tRNA(met) + 20 tRNA(phe) + 15 tRNA(pro) + 31 tRNA(ser) + 25 tRNA(thr) + 7 tRNA(trp) + 13 tRNA(tyr) + 28 tRNA(val) | cytosol | - | - | 10395894, 10721716, 15489334, 8602861, 8661012 Closed in the default model.
MAR05174 | 1425 ATP + 32 glycyl-tRNA(gly) + 1426 H2O + 34 L-alanyl-tRNA(ala) + 22 L-arginyl-tRNA(arg) + 20 L-asparaginyl-tRNA(asn) + 22 L-aspartyl-tRNA(asp) + 10 L-cysteinyl-tRNA(cys) + 13 L-glutaminyl-tRNA(gln) + 31 L-glutamyl-tRNA(glu) + 16 L-histidyl-tRNA(his) + 25 L-isoleucyl-tRNA(ile) + 38 L-leucyl-tRNA(leu) + 35 L-lysyl-tRNA(lys) + 7 L-methionyl-tRNA(met) + 21 L-phenylalanyl-tRNA(phe) + 20 L-prolyl-tRNA(pro) + 43 L-seryl-tRNA(ser) + 25 L-threonyl-tRNA(thr) + 9 L-tryptophanyl-tRNA(trp) + 17 L-tyrosyl-tRNA(tyr) + 35 L-valyl-tRNA(val) -> 1425 ADP + 1904 H+ + LPL + 1425 Pi + 34 tRNA(ala) + 22 tRNA(arg) + 20 tRNA(asn) + 22 tRNA(asp) + 10 tRNA(cys) + 13 tRNA(gln) + 31 tRNA(glu) + 32 tRNA(gly) + 16 tRNA(his) + 25 tRNA(ile) + 38 tRNA(leu) + 35 tRNA(lys) + 7 tRNA(met) + 21 tRNA(phe) + 20 tRNA(pro) + 43 tRNA(ser) + 25 tRNA(thr) + 9 tRNA(trp) + 17 tRNA(tyr) + 35 tRNA(val) | cytosol | - | - | - Closed in the default model.
PROTEIN_BS | 0.6 alanine + 0.377 arginine + 0.2881 asparagine + 0.359 aspartate + 0.145 cysteine + 0.386 glutamate + 0.322 glutamine + 0.538 glycine + 0.143 histidine + 0.324 isoleucine + 0.564 leucine + 0.57 lysine + 0.138 methionine + 0.219 phenylalanine + 0.313 proline + 0.43 serine + 0.386 threonine + 0.044 tryptophan + 0.182 tyrosine + 0.416 valine -> [protein] | cytosol | - | - | - Closed in the default model.

Genes: ALB, SERPINA3, SERPINA1, APOB, APOC1, APOC2, APOC3, FGA, PLG, F2, TFRC, APOE, BMP1

Subsystem: Protein assembly